# Sulfur cycle - Thermococcus sp. 5-4
KEGG pathway thh01320
Organism: Thermococcus sp. 5-4 (Prokaryotes > Archaea > Methanobacteriota > Thermococcus)
The steps and any description are KEGG's general ones. This genome's genes are matched to them by orthology.
Class: Pathway map

[Reactions]
  3'-Phosphoadenylyl sulfate => Sulfite. Thioredoxin + 3'-Phosphoadenylyl sulfate <=> Thioredoxin disulfide + Sulfite + Adenosine 3',5'-bisphosphate (R02021, EC 1.8.4.8). Catalysed by phosphoadenosine phosphosulfate reductase: CDI07_05445.
  Links Hydrogen sulfide and Sulfur. Hydrogen sulfide + NAD+ <=> Sulfur + NADH + H+ (R10419, EC 1.8.1.18). Catalysed by CoA-dependent NAD(P)H sulfur oxidoreductase: cdr (CDI07_01600).
  Links Hydrogen sulfide and Sulfur. Hydrogen sulfide + NADP+ <=> Sulfur + NADPH + H+ (R10438, EC 1.8.1.18). Catalysed by CoA-dependent NAD(P)H sulfur oxidoreductase: cdr.

[Modules complete in this genome]
  Sulfur reduction, sulfur => sulfide (M00986)
